One subsystem of Lactobacillus silagei JCM 19001 strain IWT126 (Tjmoutinho/Lactobacillus), a genome-scale metabolic model of Secundilactobacillus silagei JCM 19001: 6 reactions and 5 genes.
The model file names no subsystems; reactions are grouped by the subsystem or pathway that their identifiers have in BiGG, VMH, KEGG or MetaCyc, so a group may be only a fragment of its pathway.

- L-Malate ⇌ H2O + Fumarate in the cytosol. (S)-malate hydro-lyase (fumarate-forming) (EC 4.2.1.2), encoded by 1302250_._4_._peg_._836.
- NADP + Isocitrate ⇌ NADPH + H+ + Oxalosuccinate in the cytosol. Isocitrate:NADP+ oxidoreductase (decarboxylating) (EC 1.1.1.42), encoded by 1302250_._4_._peg_._594.
- H+ + Oxalosuccinate → CO2 + 2-Oxoglutarate in the cytosol. oxalosuccinate carboxy-lyase (2-oxoglutarate-forming) (EC 1.1.1.42, 4.1.1.-), encoded by 1302250_._4_._peg_._594.
- Isocitrate ⇌ H2O + cis-Aconitate in the cytosol. isocitrate hydro-lyase (cis-aconitate-forming) (EC 4.2.1.3), encoded by 1302250_._4_._peg_._592.
- Citrate ⇌ H2O + cis-Aconitate in the cytosol. citrate hydro-lyase (cis-aconitate-forming) (EC 4.2.1.3, 4.2.1.4), encoded by 1302250_._4_._peg_._592.
- H2O + Acetyl-CoA + Oxaloacetate → CoA + H+ + Citrate in the cytosol. acetyl-CoA:oxaloacetate C-acetyltransferase (thioester-hydrolysing) (EC 2.3.3.1, 2.3.3.16, 2.3.3.3), encoded by 1302250_._4_._peg_._593 or 1302250_._4_._peg_._826.

Genes: 1302250_._4_._peg_._594, 1302250_._4_._peg_._836, 1302250_._4_._peg_._592, 1302250_._4_._peg_._593, 1302250_._4_._peg_._826

Subsystem: Citrate cycle (TCA cycle)